NADPH repair (prokaryotes) in Ectocarpus
Subsystem of 16bestgem Ectocarpus sp6 SP, a genome-scale metabolic model of Ectocarpus. It holds 3 reactions and 5 genes.

reaction | equation | compartment | EC | gene rule | PMID
RXN-20456 | NADPH + H2O => (R)-NADPHX | cytosol | - | - | -
RXN-13142: (6R)-6beta-hydroxy-1,4,5,6-tetrahydronicotinamide-adenine-dinucleotide-phosphate 6-epimerase | (R)-NADPHX => (S)-NADPHX | cytosol | - | (Ecto_sp6_S_contig97_18730_1) or (Ecto_sp6_S_contig7_15995_1) or (Ecto_sp6_S_contig61_14929_1) or (Ecto_sp6_S_contig7_15995_1 and Ecto_sp6_S_contig7_15994_1) or (Ecto_sp6_S_contig7_15994_1) or (Ecto_sp6_S_contig61_14929_1 and Ecto_sp6_S_contig41_11983_1) | -
RXN-20457 | NADPH + H2O => (S)-NADPHX | cytosol | - | - | -

Genes: Ecto_sp6_S_contig97_18730_1, Ecto_sp6_S_contig7_15995_1, Ecto_sp6_S_contig61_14929_1, Ecto_sp6_S_contig7_15994_1, Ecto_sp6_S_contig41_11983_1